Pentose and glucuronate interconversions in Corynebacterium glutamicum (strain ATCC 13032 / DSM 20300 / JCM 1318 / LMG 3730 / NCIMB 10025)
Subsystem of Path2Models BMID000000142521, a genome-scale metabolic model of Corynebacterium glutamicum (strain ATCC 13032 / DSM 20300 / JCM 1318 / LMG 3730 / NCIMB 10025). It holds 9 reactions and 15 genes.
The model assigns no subsystems; reactions are grouped by the KEGG pathway of their KEGG reaction, so a group may be only a fragment of its pathway. Arrows are two-way because the pipeline did not curate directions.

1. D-Ribulose-5-phosphate 3-epimerase, EC 5.1.3.1
   D-xylulose 5-phosphate(2-) <-> D-ribulose 5-phosphate(2-)  (intracellular)
   Genes: cg1801 or MetaCyc_GJDM_1581_MONOMER
   KEGG R01529

2. ATP:D-xylulose 5-phosphotransferase, EC 2.7.1.17
   H(+) + D-xylulose 5-phosphate(2-) + ADP <-> ATP + D-Xylulose  (intracellular)
   Genes: cg0147
   KEGG R01639

3. UTP:alpha-D-glucose-1-phosphate uridylyltransferase, EC 2.7.7.9
   H(+) + diphosphate(3-) + UDP-D-glucose(2-) <-> H(+) + UTP (3-) + alpha-D-glucose 1-phosphate(2-)  (intracellular)
   Genes: cg0442 or cg1004 or MetaCyc_GJDM_374_MONOMER or MetaCyc_GJDM_876_MONOMER
   KEGG R00289

4. UDP-glucose:NAD+ 6-oxidoreductase, EC 1.1.1.22
   H2O + UDP-D-glucose(2-) + 2 NAD(+) <-> 3 H(+) + 2 NADH(2-) + UDP-alpha-D-glucuronate(3-)  (intracellular)
   Genes: cg0435 or cg3154 or MetaCyc_GJDM_369_MONOMER or MetaCyc_GJDM_2829_MONOMER
   KEGG R00286

5. D-glucuronate aldose-ketose-isomerase, EC 5.3.1.12
   D-glucopyranuronate <-> D-fructuronate  (intracellular)
   Genes: cg2731
   KEGG R01482

6. D-Galacturonate aldose-ketose-isomerase, EC 5.3.1.12
   D-Tagaturonate <-> alpha-D-galacturonate  (intracellular)
   Genes: cg2731
   KEGG R01983

7. 2,5-dioxopentanoate:NADP+ 5-oxidoreductase, EC 1.2.1.-, 1.2.1.26, 1.2.1.3
   H2O + NADP(+) + 2,5-dioxopentanoate <-> 2 H(+) + 2-oxoglutarate + NADPH  (intracellular)
   Genes: cg2953 or cg3096 or MetaCyc_GJDM_455_MONOMER
   KEGG R00264

8. D-altronate hydro-lyase (2-dehydro-3-deoxy-D-gluconate-forming), EC 4.2.1.7
   H2O + 2-dehydro-3-deoxy-D-gluconate <-> D-altronate  (intracellular)
   KEGG R01540

9. D-mannonate hydro-lyase, EC 4.2.1.8
   H2O + 2-dehydro-3-deoxy-D-gluconate <-> D-mannonate  (intracellular)
   KEGG R05606